model_modified (SysBioChalmers/EnzymeConstrained_humanModels): Pool reactions
Organism: Homo sapiens
24 reactions and 11 genes.

1. HMR_0010, EC 3.1.1.23
   1-acylglycerol-VLDL pool + H2O -> fatty acid-LD-TG1 pool + glycerol  (cytosol)
   Genes: MGLL or ABHD12 or ABHD6

2. HMR_0031
   0.19 1,2-diacylglycerol-LD-TAG pool + 0.0014 1-acyl-PE pool + 0.0024 1-radyl-2-acyl-sn-glycero-3-phosphocholine + 0.0006 2-lysolecithin pool + 0.005 cholesterol + 0.34 cholesterol-ester pool + 0.005 fatty acid-LD-TG1 pool + 0.0008 O-1-alk-1-enyl-2-acyl-sn-glycero-3-phosphoethanolamine + 0.0092 PC-LD pool + 0.0034 PE-LD pool + 0.0016 PI pool + 0.0002 PS-LD pool + 0.0004 SM pool + 0.44 TAG-LD pool -> lipid droplet  (cytosol)
   Genes: PLIN3 or BSCL2 or FITM2

3. HMR_0032
   lipid droplet -> 0.19 1,2-diacylglycerol-LD-TAG pool + 0.0014 1-acyl-PE pool + 0.0024 1-radyl-2-acyl-sn-glycero-3-phosphocholine + 0.0006 2-lysolecithin pool + 0.005 cholesterol + 0.34 cholesterol-ester pool + 0.005 fatty acid-LD-TG1 pool + 0.0008 O-1-alk-1-enyl-2-acyl-sn-glycero-3-phosphoethanolamine + 0.0092 PC-LD pool + 0.0034 PE-LD pool + 0.0016 PI pool + 0.0002 PS-LD pool + 0.0004 SM pool + 0.44 TAG-LD pool  (cytosol)
   Genes: PRKACA or PRKACB or PPP1CA or PPP1CC or PPP1CB

4. HMR_0545
   0.0001 (10Z)-heptadecenoyl-CoA + 0.0001 (11Z)-docosenoyl-CoA + 0.0001 (11Z)-eicosenoyl-CoA + 0.0001 (11Z,14Z)-eicosadienoyl-CoA + 0.0001 (11Z,14Z,17Z)-eicosatrienoyl-CoA + 0.0001 (13Z)-docosenoyl-CoA + 0.0001 (13Z)-eicosenoyl-CoA + 0.0001 (13Z)-octadecenoyl-CoA + 0.0001 (13Z,16Z)-docosadienoyl-CoA + 0.0001 (15Z)-tetracosenoyl-CoA + 0.0008 (4Z,7Z,10Z,13Z,16Z)-docosapentaenoyl-CoA + 0.0268 (4Z,7Z,10Z,13Z,16Z,19Z)-docosahexaenoyl-CoA + 0.0001 (5Z,8Z,11Z)-eicosatrienoyl-CoA + 0.0068 (5Z,8Z,11Z,14Z,17Z)-eicosapentaenoyl-CoA + 0.0001 (6Z,9Z)-octadecadienoyl-CoA + 0.0024 (6Z,9Z,12Z,15Z)-octadecatetraenoyl-CoA + 0.0001 (6Z,9Z,12Z,15Z,18Z)-tetracosapentaenoyl-CoA + 0.0001 (6Z,9Z,12Z,15Z,18Z,21Z)-tetracosahexaenoyl-CoA + 0.0001 (7Z)-octadecenoyl-CoA + 0.0001 (7Z)-tetradecenoyl-CoA + 0.0008 (7Z,10Z,13Z,16Z)-docosatetraenoyl-CoA + 0.0053 (7Z,10Z,13Z,16Z,19Z)-docosapentaenoyl-CoA + 0.0001 (8Z,11Z)-eicosadienoyl-CoA + 0.0001 (8Z,11Z,14Z,17Z)-eicosatetraenoyl-CoA + 0.0001 (9E)-octadecenoyl-CoA + 0.0001 (9E)-tetradecenoyl-CoA + 0.0001 (9Z,12Z,15Z,18Z)-tetracosatetraenoyl-CoA + 0.0001 (9Z,12Z,15Z,18Z,21Z)-tetracosapentaenoyl-CoA + 0.0001 10,13,16,19-docosatetraenoyl-CoA + 0.0001 10,13,16-docosatrienoyl-CoA + 0.0001 12,15,18,21-tetracosatetraenoyl-CoA + 0.0001 13,16,19-docosatrienoyl-CoA + 0.0001 5-tetradecenoyl-CoA + 0.0288 7-hexadecenoyl-CoA + 0.0001 9-eicosenoyl-CoA + 0.0001 9-heptadecenoyl-CoA + 0.0544 arachidonyl-CoA + 0.0241 cis-vaccenoyl-CoA + 0.0091 dihomo-gamma-linolenoyl-CoA + 0.0001 docosanoyl-CoA + 0.0001 eicosanoyl-CoA + 0.0048 gamma-linolenoyl-CoA + 0.0001 heneicosanoyl-CoA + 0.0001 heptadecanoyl-CoA + 0.0001 hexacosanoyl-CoA + 0.0001 hexacosenoyl-CoA + 0.0001 lauroyl-CoA + 0.0031 linolenoyl-CoA + 0.16 linoleoyl-CoA + 0.0174 myristoyl-CoA + 0.0001 nonadecanoyl-CoA + 0.2632 oleoyl-CoA + 0.0001 palmitoleoyl-CoA + 0.27 palmitoyl-CoA + 0.0001 pentadecanoyl-CoA + 0.118 stearoyl-CoA + 0.0001 tetracosanoyl-CoA + 0.0001 tricosanoyl-CoA + 0.0001 tridecanoyl-CoA -> acyl-CoA-CL pool  (cytosol)
   Evidence: PMID 1550861

5. HMR_0546
   0.0001 (10Z)-heptadecenoyl-CoA + 0.0001 (11Z)-docosenoyl-CoA + 0.0001 (11Z)-eicosenoyl-CoA + 0.0001 (11Z,14Z)-eicosadienoyl-CoA + 0.0001 (11Z,14Z,17Z)-eicosatrienoyl-CoA + 0.0001 (13Z)-docosenoyl-CoA + 0.0001 (13Z)-eicosenoyl-CoA + 0.0001 (13Z)-octadecenoyl-CoA + 0.0001 (13Z,16Z)-docosadienoyl-CoA + 0.0001 (15Z)-tetracosenoyl-CoA + 0.0016 (4Z,7Z,10Z,13Z,16Z)-docosapentaenoyl-CoA + 0.0081 (4Z,7Z,10Z,13Z,16Z,19Z)-docosahexaenoyl-CoA + 0.0001 (5Z,8Z,11Z)-eicosatrienoyl-CoA + 0.0003 (5Z,8Z,11Z,14Z,17Z)-eicosapentaenoyl-CoA + 0.0001 (6Z,9Z)-octadecadienoyl-CoA + 0.0025 (6Z,9Z,12Z,15Z)-octadecatetraenoyl-CoA + 0.0001 (6Z,9Z,12Z,15Z,18Z)-tetracosapentaenoyl-CoA + 0.0001 (6Z,9Z,12Z,15Z,18Z,21Z)-tetracosahexaenoyl-CoA + 0.0001 (7Z)-octadecenoyl-CoA + 0.0001 (7Z)-tetradecenoyl-CoA + 0.0032 (7Z,10Z,13Z,16Z)-docosatetraenoyl-CoA + 0.0018 (7Z,10Z,13Z,16Z,19Z)-docosapentaenoyl-CoA + 0.0001 (8Z,11Z)-eicosadienoyl-CoA + 0.0001 (8Z,11Z,14Z,17Z)-eicosatetraenoyl-CoA + 0.0001 (9E)-octadecenoyl-CoA + 0.0001 (9E)-tetradecenoyl-CoA + 0.0001 (9Z,12Z,15Z,18Z)-tetracosatetraenoyl-CoA + 0.0001 (9Z,12Z,15Z,18Z,21Z)-tetracosapentaenoyl-CoA + 0.0001 10,13,16,19-docosatetraenoyl-CoA + 0.0001 10,13,16-docosatrienoyl-CoA + 0.0001 12,15,18,21-tetracosatetraenoyl-CoA + 0.0001 13,16,19-docosatrienoyl-CoA + 0.0001 5-tetradecenoyl-CoA + 0.0229 7-hexadecenoyl-CoA + 0.0001 9-eicosenoyl-CoA + 0.0001 9-heptadecenoyl-CoA + 0.0521 arachidonyl-CoA + 0.0217 cis-vaccenoyl-CoA + 0.0023 dihomo-gamma-linolenoyl-CoA + 0.0001 docosanoyl-CoA + 0.0001 eicosanoyl-CoA + 0.003 gamma-linolenoyl-CoA + 0.0001 heneicosanoyl-CoA + 0.0001 heptadecanoyl-CoA + 0.0001 hexacosanoyl-CoA + 0.0001 hexacosenoyl-CoA + 0.0001 lauroyl-CoA + 0.0119 linolenoyl-CoA + 0.281 linoleoyl-CoA + 0.0024 myristoyl-CoA + 0.0001 nonadecanoyl-CoA + 0.4226 oleoyl-CoA + 0.0001 palmitoleoyl-CoA + 0.12 palmitoyl-CoA + 0.0001 pentadecanoyl-CoA + 0.0384 stearoyl-CoA + 0.0001 tetracosanoyl-CoA + 0.0001 tricosanoyl-CoA + 0.0001 tridecanoyl-CoA -> acyl-CoA-LD-TG2 pool  (cytosol)
   Evidence: PMID 16137923

6. HMR_0547
   0.0001 (10Z)-heptadecenoyl-CoA + 0.0001 (11Z)-docosenoyl-CoA + 0.0001 (11Z)-eicosenoyl-CoA + 0.0001 (11Z,14Z)-eicosadienoyl-CoA + 0.0001 (11Z,14Z,17Z)-eicosatrienoyl-CoA + 0.0001 (13Z)-docosenoyl-CoA + 0.0001 (13Z)-eicosenoyl-CoA + 0.0001 (13Z)-octadecenoyl-CoA + 0.0001 (13Z,16Z)-docosadienoyl-CoA + 0.0001 (15Z)-tetracosenoyl-CoA + 0.0011 (4Z,7Z,10Z,13Z,16Z)-docosapentaenoyl-CoA + 0.0221 (4Z,7Z,10Z,13Z,16Z,19Z)-docosahexaenoyl-CoA + 0.0001 (5Z,8Z,11Z)-eicosatrienoyl-CoA + 0.0035 (5Z,8Z,11Z,14Z,17Z)-eicosapentaenoyl-CoA + 0.0001 (6Z,9Z)-octadecadienoyl-CoA + 0.0026 (6Z,9Z,12Z,15Z)-octadecatetraenoyl-CoA + 0.0001 (6Z,9Z,12Z,15Z,18Z)-tetracosapentaenoyl-CoA + 0.0001 (6Z,9Z,12Z,15Z,18Z,21Z)-tetracosahexaenoyl-CoA + 0.0001 (7Z)-octadecenoyl-CoA + 0.0001 (7Z)-tetradecenoyl-CoA + 0.0022 (7Z,10Z,13Z,16Z)-docosatetraenoyl-CoA + 0.0038 (7Z,10Z,13Z,16Z,19Z)-docosapentaenoyl-CoA + 0.0001 (8Z,11Z)-eicosadienoyl-CoA + 0.0001 (8Z,11Z,14Z,17Z)-eicosatetraenoyl-CoA + 0.0001 (9E)-octadecenoyl-CoA + 0.0001 (9E)-tetradecenoyl-CoA + 0.0001 (9Z,12Z,15Z,18Z)-tetracosatetraenoyl-CoA + 0.0001 (9Z,12Z,15Z,18Z,21Z)-tetracosapentaenoyl-CoA + 0.0001 10,13,16,19-docosatetraenoyl-CoA + 0.0001 10,13,16-docosatrienoyl-CoA + 0.0001 12,15,18,21-tetracosatetraenoyl-CoA + 0.0001 13,16,19-docosatrienoyl-CoA + 0.0001 5-tetradecenoyl-CoA + 0.014 7-hexadecenoyl-CoA + 0.0001 9-eicosenoyl-CoA + 0.0001 9-heptadecenoyl-CoA + 0.0264 arachidonyl-CoA + 0.0194 cis-vaccenoyl-CoA + 0.0141 dihomo-gamma-linolenoyl-CoA + 0.0001 docosanoyl-CoA + 0.0001 eicosanoyl-CoA + 0.0081 gamma-linolenoyl-CoA + 0.0001 heneicosanoyl-CoA + 0.0001 heptadecanoyl-CoA + 0.0001 hexacosanoyl-CoA + 0.0001 hexacosenoyl-CoA + 0.0001 lauroyl-CoA + 0.0023 linolenoyl-CoA + 0.278 linoleoyl-CoA + 0.003 myristoyl-CoA + 0.0001 nonadecanoyl-CoA + 0.4519 oleoyl-CoA + 0.0001 palmitoleoyl-CoA + 0.0849 palmitoyl-CoA + 0.0001 pentadecanoyl-CoA + 0.0584 stearoyl-CoA + 0.0001 tetracosanoyl-CoA + 0.0001 tricosanoyl-CoA + 0.0001 tridecanoyl-CoA -> acyl-CoA-LD-TG3 pool  (cytosol)
   Evidence: PMID 16137924

7. HMR_0548
   0.0005 (10Z)-heptadecenoyl-CoA + 0.0005 (11Z)-docosenoyl-CoA + 0.0005 (11Z)-eicosenoyl-CoA + 0.0005 (11Z,14Z)-eicosadienoyl-CoA + 0.0005 (11Z,14Z,17Z)-eicosatrienoyl-CoA + 0.0005 (13Z)-docosenoyl-CoA + 0.0005 (13Z)-eicosenoyl-CoA + 0.0005 (13Z)-octadecenoyl-CoA + 0.0005 (13Z,16Z)-docosadienoyl-CoA + 0.0005 (15Z)-tetracosenoyl-CoA + 0.0039 (4Z,7Z,10Z,13Z,16Z)-docosapentaenoyl-CoA + 0.0252 (4Z,7Z,10Z,13Z,16Z,19Z)-docosahexaenoyl-CoA + 0.0005 (5Z,8Z,11Z)-eicosatrienoyl-CoA + 0.0109 (5Z,8Z,11Z,14Z,17Z)-eicosapentaenoyl-CoA + 0.0005 (6Z,9Z)-octadecadienoyl-CoA + 0.0026 (6Z,9Z,12Z,15Z)-octadecatetraenoyl-CoA + 0.0005 (6Z,9Z,12Z,15Z,18Z)-tetracosapentaenoyl-CoA + 0.0005 (6Z,9Z,12Z,15Z,18Z,21Z)-tetracosahexaenoyl-CoA + 0.0005 (7Z)-octadecenoyl-CoA + 0.0005 (7Z)-tetradecenoyl-CoA + 0.0011 (7Z,10Z,13Z,16Z)-docosatetraenoyl-CoA + 0.0056 (7Z,10Z,13Z,16Z,19Z)-docosapentaenoyl-CoA + 0.0005 (8Z,11Z)-eicosadienoyl-CoA + 0.0178 (8Z,11Z,14Z,17Z)-eicosatetraenoyl-CoA + 0.0005 (9E)-octadecenoyl-CoA + 0.0005 (9E)-tetradecenoyl-CoA + 0.0005 (9Z,12Z,15Z,18Z)-tetracosatetraenoyl-CoA + 0.0005 (9Z,12Z,15Z,18Z,21Z)-tetracosapentaenoyl-CoA + 0.0005 10,13,16,19-docosatetraenoyl-CoA + 0.0005 10,13,16-docosatrienoyl-CoA + 0.0005 12,15,18,21-tetracosatetraenoyl-CoA + 0.0005 13,16,19-docosatrienoyl-CoA + 0.0005 5-tetradecenoyl-CoA + 0.0105 7-hexadecenoyl-CoA + 0.0005 9-eicosenoyl-CoA + 0.0005 9-heptadecenoyl-CoA + 0.0709 arachidonyl-CoA + 0.0271 cis-vaccenoyl-CoA + 0.0228 dihomo-gamma-linolenoyl-CoA + 0.0005 docosanoyl-CoA + 0.0005 eicosanoyl-CoA + 0.0036 gamma-linolenoyl-CoA + 0.0005 heneicosanoyl-CoA + 0.0005 heptadecanoyl-CoA + 0.0005 hexacosanoyl-CoA + 0.0005 hexacosenoyl-CoA + 0.0005 lauroyl-CoA + 0.0047 linolenoyl-CoA + 0.2479 linoleoyl-CoA + 0.0054 myristoyl-CoA + 0.0005 nonadecanoyl-CoA + 0.1143 oleoyl-CoA + 0.0005 palmitoleoyl-CoA + 0.2781 palmitoyl-CoA + 0.0005 pentadecanoyl-CoA + 0.1271 stearoyl-CoA + 0.0005 tetracosanoyl-CoA + 0.0005 tricosanoyl-CoA + 0.0005 tridecanoyl-CoA -> acyl-CoA-LD-PC pool  (cytosol)
   Evidence: PMID 16137925

8. HMR_0549
   0.0005 (10Z)-heptadecenoyl-CoA + 0.0005 (11Z)-docosenoyl-CoA + 0.0005 (11Z)-eicosenoyl-CoA + 0.0005 (11Z,14Z)-eicosadienoyl-CoA + 0.0005 (11Z,14Z,17Z)-eicosatrienoyl-CoA + 0.0005 (13Z)-docosenoyl-CoA + 0.0005 (13Z)-eicosenoyl-CoA + 0.0005 (13Z)-octadecenoyl-CoA + 0.0005 (13Z,16Z)-docosadienoyl-CoA + 0.0005 (15Z)-tetracosenoyl-CoA + 0.0052 (4Z,7Z,10Z,13Z,16Z)-docosapentaenoyl-CoA + 0.0459 (4Z,7Z,10Z,13Z,16Z,19Z)-docosahexaenoyl-CoA + 0.0005 (5Z,8Z,11Z)-eicosatrienoyl-CoA + 0.0221 (5Z,8Z,11Z,14Z,17Z)-eicosapentaenoyl-CoA + 0.0005 (6Z,9Z)-octadecadienoyl-CoA + 0.0025 (6Z,9Z,12Z,15Z)-octadecatetraenoyl-CoA + 0.0005 (6Z,9Z,12Z,15Z,18Z)-tetracosapentaenoyl-CoA + 0.0005 (6Z,9Z,12Z,15Z,18Z,21Z)-tetracosahexaenoyl-CoA + 0.0005 (7Z)-octadecenoyl-CoA + 0.0005 (7Z)-tetradecenoyl-CoA + 0.0007 (7Z,10Z,13Z,16Z)-docosatetraenoyl-CoA + 0.0067 (7Z,10Z,13Z,16Z,19Z)-docosapentaenoyl-CoA + 0.0005 (8Z,11Z)-eicosadienoyl-CoA + 0.0163 (8Z,11Z,14Z,17Z)-eicosatetraenoyl-CoA + 0.0005 (9E)-octadecenoyl-CoA + 0.0005 (9E)-tetradecenoyl-CoA + 0.0005 (9Z,12Z,15Z,18Z)-tetracosatetraenoyl-CoA + 0.0005 (9Z,12Z,15Z,18Z,21Z)-tetracosapentaenoyl-CoA + 0.0005 10,13,16,19-docosatetraenoyl-CoA + 0.0005 10,13,16-docosatrienoyl-CoA + 0.0005 12,15,18,21-tetracosatetraenoyl-CoA + 0.0005 13,16,19-docosatrienoyl-CoA + 0.0005 5-tetradecenoyl-CoA + 0.0327 7-hexadecenoyl-CoA + 0.0005 9-eicosenoyl-CoA + 0.0005 9-heptadecenoyl-CoA + 0.2125 arachidonyl-CoA + 0.0285 cis-vaccenoyl-CoA + 0.0411 dihomo-gamma-linolenoyl-CoA + 0.0005 docosanoyl-CoA + 0.0005 eicosanoyl-CoA + 0.0011 gamma-linolenoyl-CoA + 0.0005 heneicosanoyl-CoA + 0.0005 heptadecanoyl-CoA + 0.0005 hexacosanoyl-CoA + 0.0005 hexacosenoyl-CoA + 0.0005 lauroyl-CoA + 0.0166 linolenoyl-CoA + 0.1312 linoleoyl-CoA + 0.0319 myristoyl-CoA + 0.0005 nonadecanoyl-CoA + 0.0619 oleoyl-CoA + 0.0005 palmitoleoyl-CoA + 0.1243 palmitoyl-CoA + 0.0005 pentadecanoyl-CoA + 0.1983 stearoyl-CoA + 0.0005 tetracosanoyl-CoA + 0.0005 tricosanoyl-CoA + 0.0005 tridecanoyl-CoA -> acyl-CoA-LD-PE pool  (cytosol)
   Evidence: PMID 16137926

9. HMR_0550
   0.0005 (10Z)-heptadecenoyl-CoA + 0.0005 (11Z)-docosenoyl-CoA + 0.0005 (11Z)-eicosenoyl-CoA + 0.0005 (11Z,14Z)-eicosadienoyl-CoA + 0.0005 (11Z,14Z,17Z)-eicosatrienoyl-CoA + 0.0005 (13Z)-docosenoyl-CoA + 0.0005 (13Z)-eicosenoyl-CoA + 0.0005 (13Z)-octadecenoyl-CoA + 0.0005 (13Z,16Z)-docosadienoyl-CoA + 0.0005 (15Z)-tetracosenoyl-CoA + 0.0055 (4Z,7Z,10Z,13Z,16Z)-docosapentaenoyl-CoA + 0.0931 (4Z,7Z,10Z,13Z,16Z,19Z)-docosahexaenoyl-CoA + 0.0005 (5Z,8Z,11Z)-eicosatrienoyl-CoA + 0.0286 (5Z,8Z,11Z,14Z,17Z)-eicosapentaenoyl-CoA + 0.0005 (6Z,9Z)-octadecadienoyl-CoA + 0.0025 (6Z,9Z,12Z,15Z)-octadecatetraenoyl-CoA + 0.0005 (6Z,9Z,12Z,15Z,18Z)-tetracosapentaenoyl-CoA + 0.0005 (6Z,9Z,12Z,15Z,18Z,21Z)-tetracosahexaenoyl-CoA + 0.0005 (7Z)-octadecenoyl-CoA + 0.0005 (7Z)-tetradecenoyl-CoA + 0.0043 (7Z,10Z,13Z,16Z)-docosatetraenoyl-CoA + 0.0329 (7Z,10Z,13Z,16Z,19Z)-docosapentaenoyl-CoA + 0.0005 (8Z,11Z)-eicosadienoyl-CoA + 0.0174 (8Z,11Z,14Z,17Z)-eicosatetraenoyl-CoA + 0.0005 (9E)-octadecenoyl-CoA + 0.0005 (9E)-tetradecenoyl-CoA + 0.0005 (9Z,12Z,15Z,18Z)-tetracosatetraenoyl-CoA + 0.0005 (9Z,12Z,15Z,18Z,21Z)-tetracosapentaenoyl-CoA + 0.0005 10,13,16,19-docosatetraenoyl-CoA + 0.0005 10,13,16-docosatrienoyl-CoA + 0.0005 12,15,18,21-tetracosatetraenoyl-CoA + 0.0005 13,16,19-docosatrienoyl-CoA + 0.0005 5-tetradecenoyl-CoA + 0.0058 7-hexadecenoyl-CoA + 0.0005 9-eicosenoyl-CoA + 0.0005 9-heptadecenoyl-CoA + 0.2005 arachidonyl-CoA + 0.0131 cis-vaccenoyl-CoA + 0.0089 dihomo-gamma-linolenoyl-CoA + 0.0005 docosanoyl-CoA + 0.0005 eicosanoyl-CoA + 0.0011 gamma-linolenoyl-CoA + 0.0005 heneicosanoyl-CoA + 0.0005 heptadecanoyl-CoA + 0.0005 hexacosanoyl-CoA + 0.0005 hexacosenoyl-CoA + 0.0005 lauroyl-CoA + 0.0035 linolenoyl-CoA + 0.0177 linoleoyl-CoA + 0.0055 myristoyl-CoA + 0.0005 nonadecanoyl-CoA + 0.0323 oleoyl-CoA + 0.0005 palmitoleoyl-CoA + 0.0337 palmitoyl-CoA + 0.0005 pentadecanoyl-CoA + 0.4731 stearoyl-CoA + 0.0005 tetracosanoyl-CoA + 0.0005 tricosanoyl-CoA + 0.0005 tridecanoyl-CoA -> acyl-CoA-LD-PS pool  (cytosol)
   Evidence: PMID 16137927

10. HMR_0551
   0.0005 (10Z)-heptadecenoyl-CoA + 0.0005 (11Z)-docosenoyl-CoA + 0.0005 (11Z)-eicosenoyl-CoA + 0.0005 (11Z,14Z)-eicosadienoyl-CoA + 0.0005 (11Z,14Z,17Z)-eicosatrienoyl-CoA + 0.0005 (13Z)-docosenoyl-CoA + 0.0005 (13Z)-eicosenoyl-CoA + 0.0005 (13Z)-octadecenoyl-CoA + 0.0005 (13Z,16Z)-docosadienoyl-CoA + 0.0005 (15Z)-tetracosenoyl-CoA + 0.0124 (4Z,7Z,10Z,13Z,16Z)-docosapentaenoyl-CoA + 0.0269 (4Z,7Z,10Z,13Z,16Z,19Z)-docosahexaenoyl-CoA + 0.0005 (5Z,8Z,11Z)-eicosatrienoyl-CoA + 0.0043 (5Z,8Z,11Z,14Z,17Z)-eicosapentaenoyl-CoA + 0.0005 (6Z,9Z)-octadecadienoyl-CoA + 0.0027 (6Z,9Z,12Z,15Z)-octadecatetraenoyl-CoA + 0.0005 (6Z,9Z,12Z,15Z,18Z)-tetracosapentaenoyl-CoA + 0.0005 (6Z,9Z,12Z,15Z,18Z,21Z)-tetracosahexaenoyl-CoA + 0.0005 (7Z)-octadecenoyl-CoA + 0.0005 (7Z)-tetradecenoyl-CoA + 0.0031 (7Z,10Z,13Z,16Z)-docosatetraenoyl-CoA + 0.0101 (7Z,10Z,13Z,16Z,19Z)-docosapentaenoyl-CoA + 0.0005 (8Z,11Z)-eicosadienoyl-CoA + 0.0179 (8Z,11Z,14Z,17Z)-eicosatetraenoyl-CoA + 0.0005 (9E)-octadecenoyl-CoA + 0.0005 (9E)-tetradecenoyl-CoA + 0.0005 (9Z,12Z,15Z,18Z)-tetracosatetraenoyl-CoA + 0.0005 (9Z,12Z,15Z,18Z,21Z)-tetracosapentaenoyl-CoA + 0.0005 10,13,16,19-docosatetraenoyl-CoA + 0.0005 10,13,16-docosatrienoyl-CoA + 0.0005 12,15,18,21-tetracosatetraenoyl-CoA + 0.0005 13,16,19-docosatrienoyl-CoA + 0.0005 5-tetradecenoyl-CoA + 0.0053 7-hexadecenoyl-CoA + 0.0005 9-eicosenoyl-CoA + 0.0005 9-heptadecenoyl-CoA + 0.2118 arachidonyl-CoA + 0.0266 cis-vaccenoyl-CoA + 0.0228 dihomo-gamma-linolenoyl-CoA + 0.0005 docosanoyl-CoA + 0.0005 eicosanoyl-CoA + 0.0012 gamma-linolenoyl-CoA + 0.0005 heneicosanoyl-CoA + 0.0005 heptadecanoyl-CoA + 0.0005 hexacosanoyl-CoA + 0.0005 hexacosenoyl-CoA + 0.0005 lauroyl-CoA + 0.0019 linolenoyl-CoA + 0.0678 linoleoyl-CoA + 0.0056 myristoyl-CoA + 0.0005 nonadecanoyl-CoA + 0.136 oleoyl-CoA + 0.0005 palmitoleoyl-CoA + 0.0678 palmitoyl-CoA + 0.0005 pentadecanoyl-CoA + 0.3553 stearoyl-CoA + 0.0005 tetracosanoyl-CoA + 0.0005 tricosanoyl-CoA + 0.0005 tridecanoyl-CoA -> acyl-CoA-LD-PI pool  (cytosol)
   Evidence: PMID 16137928

11. HMR_0553
   0.0001 (10Z)-heptadecenoyl-CoA + 0.0001 (11Z)-docosenoyl-CoA + 0.0001 (11Z)-eicosenoyl-CoA + 0.0001 (11Z,14Z)-eicosadienoyl-CoA + 0.0001 (11Z,14Z,17Z)-eicosatrienoyl-CoA + 0.0001 (13Z)-docosenoyl-CoA + 0.0001 (13Z)-eicosenoyl-CoA + 0.0001 (13Z)-octadecenoyl-CoA + 0.0001 (13Z,16Z)-docosadienoyl-CoA + 0.0001 (15Z)-tetracosenoyl-CoA + 0.0016 (4Z,7Z,10Z,13Z,16Z)-docosapentaenoyl-CoA + 0.0081 (4Z,7Z,10Z,13Z,16Z,19Z)-docosahexaenoyl-CoA + 0.0001 (5Z,8Z,11Z)-eicosatrienoyl-CoA + 0.0003 (5Z,8Z,11Z,14Z,17Z)-eicosapentaenoyl-CoA + 0.0001 (6Z,9Z)-octadecadienoyl-CoA + 0.0025 (6Z,9Z,12Z,15Z)-octadecatetraenoyl-CoA + 0.0001 (6Z,9Z,12Z,15Z,18Z)-tetracosapentaenoyl-CoA + 0.0001 (6Z,9Z,12Z,15Z,18Z,21Z)-tetracosahexaenoyl-CoA + 0.0001 (7Z)-octadecenoyl-CoA + 0.0001 (7Z)-tetradecenoyl-CoA + 0.0032 (7Z,10Z,13Z,16Z)-docosatetraenoyl-CoA + 0.0018 (7Z,10Z,13Z,16Z,19Z)-docosapentaenoyl-CoA + 0.0001 (8Z,11Z)-eicosadienoyl-CoA + 0.0001 (8Z,11Z,14Z,17Z)-eicosatetraenoyl-CoA + 0.0001 (9E)-octadecenoyl-CoA + 0.0001 (9E)-tetradecenoyl-CoA + 0.0001 (9Z,12Z,15Z,18Z)-tetracosatetraenoyl-CoA + 0.0001 (9Z,12Z,15Z,18Z,21Z)-tetracosapentaenoyl-CoA + 0.0001 10,13,16,19-docosatetraenoyl-CoA + 0.0001 10,13,16-docosatrienoyl-CoA + 0.0001 12,15,18,21-tetracosatetraenoyl-CoA + 0.0001 13,16,19-docosatrienoyl-CoA + 0.0001 5-tetradecenoyl-CoA + 0.0229 7-hexadecenoyl-CoA + 0.0001 9-eicosenoyl-CoA + 0.0001 9-heptadecenoyl-CoA + 0.0521 arachidonyl-CoA + 0.0217 cis-vaccenoyl-CoA + 0.0023 dihomo-gamma-linolenoyl-CoA + 0.0001 docosanoyl-CoA + 0.0001 eicosanoyl-CoA + 0.003 gamma-linolenoyl-CoA + 0.0001 heneicosanoyl-CoA + 0.0001 heptadecanoyl-CoA + 0.0001 hexacosanoyl-CoA + 0.0001 hexacosenoyl-CoA + 0.0001 lauroyl-CoA + 0.0119 linolenoyl-CoA + 0.281 linoleoyl-CoA + 0.0024 myristoyl-CoA + 0.0001 nonadecanoyl-CoA + 0.4226 oleoyl-CoA + 0.0001 palmitoleoyl-CoA + 0.12 palmitoyl-CoA + 0.0001 pentadecanoyl-CoA + 0.0384 stearoyl-CoA + 0.0001 tetracosanoyl-CoA + 0.0001 tricosanoyl-CoA + 0.0001 tridecanoyl-CoA -> acyl-CoA-bile-PC pool  (cytosol)
   Evidence: PMID 3111757

12. HMR_0559
   0.0005 1-acylglycerol-3P-10,13,16,19-doco + 0.0005 1-acylglycerol-3P-10,13,16-docosa + 0.0005 1-acylglycerol-3P-10-heptade + 0.0005 1-acylglycerol-3P-11,14,17-eico + 0.0005 1-acylglycerol-3P-11,14-eicosa + 0.0005 1-acylglycerol-3P-11-docose + 0.0005 1-acylglycerol-3P-11-eico + 0.0005 1-acylglycerol-3P-12,15,18,21-tetra + 0.0005 1-acylglycerol-3P-13,16,19-doco + 0.0005 1-acylglycerol-3P-13,16-docosa + 0.0005 1-acylglycerol-3P-13-docose + 0.0005 1-acylglycerol-3P-13-eicose + 0.0005 1-acylglycerol-3P-13-octade + 0.0005 1-acylglycerol-3P-15-tetra + 0.0269 1-acylglycerol-3P-4,7,10,13,16,19-doco + 0.0124 1-acylglycerol-3P-4,7,10,13,16-docosa + 0.0043 1-acylglycerol-3P-5,8,11,14,17-eico + 0.0005 1-acylglycerol-3P-5,8,11-eico + 0.0005 1-acylglycerol-3P-5-tetrade + 0.0005 1-acylglycerol-3P-6,9,12,15,18,21-tetra + 0.0005 1-acylglycerol-3P-6,9,12,15,18-tetraco + 0.0027 1-acylglycerol-3P-6,9,12,15-octa + 0.0005 1-acylglycerol-3P-6,9-octa + 0.0101 1-acylglycerol-3P-7,10,13,16,19-docosa + 0.0031 1-acylglycerol-3P-7,10,13,16-docosa + 0.0053 1-acylglycerol-3P-7-hexade + 0.0005 1-acylglycerol-3P-7-octade + 0.0005 1-acylglycerol-3P-7-tetrade + 0.0179 1-acylglycerol-3P-8,11,14,17-eico + 0.0005 1-acylglycerol-3P-8,11-eico + 0.0005 1-acylglycerol-3P-9,12,15,18,21-tetra + 0.0005 1-acylglycerol-3P-9,12,15,18-tetraco + 0.0005 1-acylglycerol-3P-9-eicose + 0.0005 1-acylglycerol-3P-9-heptade + 0.0005 1-acylglycerol-3P-9-octade + 0.0005 1-acylglycerol-3P-9-tetrade + 0.2118 1-acylglycerol-3P-arach + 0.0266 1-acylglycerol-3P-cis-vac + 0.0228 1-acylglycerol-3P-dihomo-gamma + 0.0005 1-acylglycerol-3P-docosa + 0.0005 1-acylglycerol-3P-eico + 0.0012 1-acylglycerol-3P-gamma-lin + 0.0005 1-acylglycerol-3P-heneico + 0.0005 1-acylglycerol-3P-heptade + 0.0005 1-acylglycerol-3P-hexacosa + 0.0005 1-acylglycerol-3P-hexecose + 0.0005 1-acylglycerol-3P-laur + 0.0678 1-acylglycerol-3P-lin + 0.0019 1-acylglycerol-3P-linolen + 0.0056 1-acylglycerol-3P-myrist + 0.0005 1-acylglycerol-3P-nanode + 0.136 1-acylglycerol-3P-ol + 0.0678 1-acylglycerol-3P-palm + 0.0005 1-acylglycerol-3P-palmn + 0.0005 1-acylglycerol-3P-pentade + 0.3553 1-acylglycerol-3P-stea + 0.0005 1-acylglycerol-3P-tetraco + 0.0005 1-acylglycerol-3P-trico + 0.0005 1-acylglycerol-3P-tridec -> 1-acylglycerol-3P-LD-PI pool  (cytosol)
   Evidence: PMID 16137927

13. HMR_0560
   0.002 1-acylglycerol-3P-10,13,16,19-doco + 0.002 1-acylglycerol-3P-10,13,16-docosa + 0.002 1-acylglycerol-3P-10-heptade + 0.002 1-acylglycerol-3P-11,14,17-eico + 0.002 1-acylglycerol-3P-11,14-eicosa + 0.002 1-acylglycerol-3P-11-docose + 0.002 1-acylglycerol-3P-11-eico + 0.002 1-acylglycerol-3P-12,15,18,21-tetra + 0.002 1-acylglycerol-3P-13,16,19-doco + 0.002 1-acylglycerol-3P-13,16-docosa + 0.002 1-acylglycerol-3P-13-docose + 0.002 1-acylglycerol-3P-13-eicose + 0.002 1-acylglycerol-3P-13-octade + 0.002 1-acylglycerol-3P-15-tetra + 0.003 1-acylglycerol-3P-4,7,10,13,16,19-doco + 0.002 1-acylglycerol-3P-4,7,10,13,16-docosa + 0.0068 1-acylglycerol-3P-5,8,11,14,17-eico + 0.002 1-acylglycerol-3P-5,8,11-eico + 0.002 1-acylglycerol-3P-5-tetrade + 0.002 1-acylglycerol-3P-6,9,12,15,18,21-tetra + 0.002 1-acylglycerol-3P-6,9,12,15,18-tetraco + 0.002 1-acylglycerol-3P-6,9,12,15-octa + 0.002 1-acylglycerol-3P-6,9-octa + 0.002 1-acylglycerol-3P-7,10,13,16,19-docosa + 0.002 1-acylglycerol-3P-7,10,13,16-docosa + 0.0358 1-acylglycerol-3P-7-hexade + 0.002 1-acylglycerol-3P-7-octade + 0.002 1-acylglycerol-3P-7-tetrade + 0.002 1-acylglycerol-3P-8,11,14,17-eico + 0.002 1-acylglycerol-3P-8,11-eico + 0.002 1-acylglycerol-3P-9,12,15,18,21-tetra + 0.002 1-acylglycerol-3P-9,12,15,18-tetraco + 0.002 1-acylglycerol-3P-9-eicose + 0.002 1-acylglycerol-3P-9-heptade + 0.002 1-acylglycerol-3P-9-octade + 0.002 1-acylglycerol-3P-9-tetrade + 0.0136 1-acylglycerol-3P-arach + 0.0453 1-acylglycerol-3P-cis-vac + 0.002 1-acylglycerol-3P-dihomo-gamma + 0.002 1-acylglycerol-3P-docosa + 0.002 1-acylglycerol-3P-eico + 0.002 1-acylglycerol-3P-gamma-lin + 0.002 1-acylglycerol-3P-heneico + 0.002 1-acylglycerol-3P-heptade + 0.002 1-acylglycerol-3P-hexacosa + 0.002 1-acylglycerol-3P-hexecose + 0.002 1-acylglycerol-3P-laur + 0.025 1-acylglycerol-3P-lin + 0.0075 1-acylglycerol-3P-linolen + 0.011 1-acylglycerol-3P-myrist + 0.002 1-acylglycerol-3P-nanode + 0.061 1-acylglycerol-3P-ol + 0.557 1-acylglycerol-3P-palm + 0.002 1-acylglycerol-3P-palmn + 0.002 1-acylglycerol-3P-pentade + 0.138 1-acylglycerol-3P-stea + 0.002 1-acylglycerol-3P-tetraco + 0.002 1-acylglycerol-3P-trico + 0.002 1-acylglycerol-3P-tridec -> 1-acylglycerol-3P-LD-SM pool  (cytosol)
   Evidence: PMID 16137928

14. HMR_0561
   0.0001 1-acylglycerol-3P-10,13,16,19-doco + 0.0001 1-acylglycerol-3P-10,13,16-docosa + 0.0001 1-acylglycerol-3P-10-heptade + 0.0001 1-acylglycerol-3P-11,14,17-eico + 0.0001 1-acylglycerol-3P-11,14-eicosa + 0.0001 1-acylglycerol-3P-11-docose + 0.0001 1-acylglycerol-3P-11-eico + 0.0001 1-acylglycerol-3P-12,15,18,21-tetra + 0.0001 1-acylglycerol-3P-13,16,19-doco + 0.0001 1-acylglycerol-3P-13,16-docosa + 0.0001 1-acylglycerol-3P-13-docose + 0.0001 1-acylglycerol-3P-13-eicose + 0.0001 1-acylglycerol-3P-13-octade + 0.0001 1-acylglycerol-3P-15-tetra + 0.0081 1-acylglycerol-3P-4,7,10,13,16,19-doco + 0.0016 1-acylglycerol-3P-4,7,10,13,16-docosa + 0.0003 1-acylglycerol-3P-5,8,11,14,17-eico + 0.0001 1-acylglycerol-3P-5,8,11-eico + 0.0001 1-acylglycerol-3P-5-tetrade + 0.0001 1-acylglycerol-3P-6,9,12,15,18,21-tetra + 0.0001 1-acylglycerol-3P-6,9,12,15,18-tetraco + 0.0025 1-acylglycerol-3P-6,9,12,15-octa + 0.0001 1-acylglycerol-3P-6,9-octa + 0.0018 1-acylglycerol-3P-7,10,13,16,19-docosa + 0.0032 1-acylglycerol-3P-7,10,13,16-docosa + 0.0229 1-acylglycerol-3P-7-hexade + 0.0001 1-acylglycerol-3P-7-octade + 0.0001 1-acylglycerol-3P-7-tetrade + 0.0001 1-acylglycerol-3P-8,11,14,17-eico + 0.0001 1-acylglycerol-3P-8,11-eico + 0.0001 1-acylglycerol-3P-9,12,15,18,21-tetra + 0.0001 1-acylglycerol-3P-9,12,15,18-tetraco + 0.0001 1-acylglycerol-3P-9-eicose + 0.0001 1-acylglycerol-3P-9-heptade + 0.0001 1-acylglycerol-3P-9-octade + 0.0001 1-acylglycerol-3P-9-tetrade + 0.0521 1-acylglycerol-3P-arach + 0.0217 1-acylglycerol-3P-cis-vac + 0.0023 1-acylglycerol-3P-dihomo-gamma + 0.0001 1-acylglycerol-3P-docosa + 0.0001 1-acylglycerol-3P-eico + 0.003 1-acylglycerol-3P-gamma-lin + 0.0001 1-acylglycerol-3P-heneico + 0.0001 1-acylglycerol-3P-heptade + 0.0001 1-acylglycerol-3P-hexacosa + 0.0001 1-acylglycerol-3P-hexecose + 0.0001 1-acylglycerol-3P-laur + 0.281 1-acylglycerol-3P-lin + 0.0119 1-acylglycerol-3P-linolen + 0.0024 1-acylglycerol-3P-myrist + 0.0001 1-acylglycerol-3P-nanode + 0.4226 1-acylglycerol-3P-ol + 0.12 1-acylglycerol-3P-palm + 0.0001 1-acylglycerol-3P-palmn + 0.0001 1-acylglycerol-3P-pentade + 0.0384 1-acylglycerol-3P-stea + 0.0001 1-acylglycerol-3P-tetraco + 0.0001 1-acylglycerol-3P-trico + 0.0001 1-acylglycerol-3P-tridec -> 1-acylglycerol-3P-bile-PC pool  (cytosol)
   Evidence: PMID 3111757

15. HMR_0688
   fatty acid-LD-PC pool <-> 0.0005 (10Z)-heptadecenoic acid + 0.0005 (11Z,14Z)-eicosadienoic acid + 0.0005 (11Z,14Z,17Z)-eicosatrienoic acid + 0.0005 (13Z)-eicosenoic acid + 0.0005 (13Z)-octadecenoic acid + 0.0005 (13Z,16Z)-docosadienoic acid + 0.0039 (4Z,7Z,10Z,13Z,16Z)-DPA + 0.0005 (6Z,9Z)-octadecadienoic acid + 0.0005 (6Z,9Z,12Z,15Z,18Z)-TPA + 0.0005 (6Z,9Z,12Z,15Z,18Z,21Z)-THA + 0.0005 (7Z)-octadecenoic acid + 0.0005 (7Z)-tetradecenoic acid + 0.0005 (9E)-tetradecenoic acid + 0.0005 (9Z,12Z,15Z,18Z)-TTA + 0.0005 (9Z,12Z,15Z,18Z,21Z)-TPA + 0.0005 10,13,16,19-docosatetraenoic acid + 0.0005 10,13,16-docosatriynoic acid + 0.0005 12,15,18,21-tetracosatetraenoic acid + 0.0005 13,16,19-docosatrienoic acid + 0.0005 7-palmitoleic acid + 0.0005 8,11-eicosadienoic acid + 0.0005 9-eicosenoic acid + 0.0005 9-heptadecylenic acid + 0.0011 adrenic acid + 0.0709 arachidonate + 0.0005 behenic acid + 0.0005 cerotic acid + 0.0005 cis-cetoleic acid + 0.0005 cis-erucic acid + 0.0005 cis-gondoic acid + 0.0271 cis-vaccenic acid + 0.0252 DHA + 0.0228 dihomo-gamma-linolenate + 0.0056 DPA + 0.0005 eicosanoate + 0.0005 elaidate + 0.0109 EPA + 0.0036 gamma-linolenate + 0.0005 henicosanoic acid + 0.0005 lauric acid + 0.0005 lignocerate + 0.2479 linoleate + 0.0047 linolenate + 0.0005 margaric acid + 0.0005 mead acid + 0.0054 myristic acid + 0.0005 nervonic acid + 0.0005 nonadecylic acid + 0.1143 oleate + 0.0178 omega-3-arachidonic acid + 0.2781 palmitate + 0.0105 palmitolate + 0.0005 pentadecylic acid + 0.0005 physeteric acid + 0.1271 stearate + 0.0026 stearidonic acid + 0.0005 tricosanoic acid + 0.0005 tridecylic acid + 0.0005 ximenic acid  (cytosol)
   Evidence: PMID 16137923

16. HMR_0692
   fatty acid-LD-SM pool <-> 0.002 (10Z)-heptadecenoic acid + 0.002 (11Z,14Z)-eicosadienoic acid + 0.002 (11Z,14Z,17Z)-eicosatrienoic acid + 0.002 (13Z)-eicosenoic acid + 0.002 (13Z)-octadecenoic acid + 0.002 (13Z,16Z)-docosadienoic acid + 0.002 (4Z,7Z,10Z,13Z,16Z)-DPA + 0.002 (6Z,9Z)-octadecadienoic acid + 0.002 (6Z,9Z,12Z,15Z,18Z)-TPA + 0.002 (6Z,9Z,12Z,15Z,18Z,21Z)-THA + 0.002 (7Z)-octadecenoic acid + 0.002 (7Z)-tetradecenoic acid + 0.002 (9E)-tetradecenoic acid + 0.002 (9Z,12Z,15Z,18Z)-TTA + 0.002 (9Z,12Z,15Z,18Z,21Z)-TPA + 0.002 10,13,16,19-docosatetraenoic acid + 0.002 10,13,16-docosatriynoic acid + 0.002 12,15,18,21-tetracosatetraenoic acid + 0.002 13,16,19-docosatrienoic acid + 0.002 7-palmitoleic acid + 0.002 8,11-eicosadienoic acid + 0.002 9-eicosenoic acid + 0.002 9-heptadecylenic acid + 0.002 adrenic acid + 0.0136 arachidonate + 0.002 behenic acid + 0.002 cerotic acid + 0.002 cis-cetoleic acid + 0.002 cis-erucic acid + 0.002 cis-gondoic acid + 0.0453 cis-vaccenic acid + 0.003 DHA + 0.002 dihomo-gamma-linolenate + 0.002 DPA + 0.002 eicosanoate + 0.002 elaidate + 0.0068 EPA + 0.002 gamma-linolenate + 0.002 henicosanoic acid + 0.002 lauric acid + 0.002 lignocerate + 0.025 linoleate + 0.0075 linolenate + 0.002 margaric acid + 0.002 mead acid + 0.011 myristic acid + 0.002 nervonic acid + 0.002 nonadecylic acid + 0.061 oleate + 0.002 omega-3-arachidonic acid + 0.557 palmitate + 0.0358 palmitolate + 0.002 pentadecylic acid + 0.002 physeteric acid + 0.138 stearate + 0.002 stearidonic acid + 0.002 tricosanoic acid + 0.002 tridecylic acid + 0.002 ximenic acid  (cytosol)
   Evidence: PMID 16137923

17. HMR_10019
   H2O + 3 palmitate + sn-glycerol-3-phosphate + 0.27 stearate -> Pi + fatty acid pool  (cytosol)

18. HMR_5238
   LDL remnant -> 25 2-lysolecithin pool + apoB100 + 110 CDP-diacylglycerol-LD-PI pool + 425 PC-LD pool + 30 PE-LD pool + 160 SM pool  (lysosome)

19. HMR_5247
   chylomicron remnant [lysosome] -> 2-lysolecithin pool [lysosome] + apoB48 [lysosome] + apoE [lysosome] + 2 cholesterol [lysosome] + 3 cholesterol-ester pool [lysosome] + PC-LD pool [lysosome] + PE-LD pool [lysosome] + PI pool [lysosome] + PS-LD pool [lysosome] + SM pool [cytosol] + 90 TAG-LD pool [lysosome]

20. HMR_10016
   0.0778 alanine + 0.0531 arginine + 0.0373 asparagine + 0.0547 aspartate + 0.014 cysteine + 0.0778 glutamate + 0.0442 glutamine + 0.0697 glycine + 0.0205 histidine + 0.0502 isoleucine + 0.095 leucine + 0.0716 lysine + 0.023 methionine + 0.0363 phenylalanine + 0.0499 proline + 0.0679 serine + 0.0526 threonine + 0.0096 tryptophan + 0.0274 tyrosine + 0.0674 valine -> protein pool  (cytosol)

21. HMR_10018
   0.41 choline + CTP + 0.38 ethanolamine + 0.1 inositol + 0.11 serine + phosphatidate -> CMP + PPi + phosphatidyl pool  (cytosol)

22. HMR_10020
   0.004256 (S)-dihydroorotate + 0.001372 2,3-bisphospho-D-glycerate + 0.002171 3-phospho-D-glycerate + 0.002548 3-phosphoserine + 0.000168 acetyl-CoA + 0.003295 ADP + 0.004615 AKG + 0.040409 alanine + 0.000243 AMP + 0.001476 arginine + 0.001245 asparagine + 0.086401 aspartate + 0.027057 ATP + 0.003381 citrate + 0.023369 CoA + 0.005194 CTP + 0.000486 cysteine + 0.000214 dCMP + 0.009415 DHAP + 0.008772 fructose-1,6-bisphosphate + 0.000562 fructose-6-phosphate + 0.002808 fumarate + 0.000816 GAP + 0.000174 GDP + 0.003908 glucose-6-phosphate + 0.36912 glutamate + 0.099753 glutamine + 0.021499 glycine + 0.000104 GMP + 0.017868 GSH + 0.000104 GSSG + 0.00392 GTP + 0.002374 histidine + 0.000185 isocitrate + 0.010185 isoleucine + 0.010185 leucine + 0.00293 lysine + 0.008043 malate + 0.0037 methionine + 0.002907 NAD+ + 0.000434 NADH + 0.000162 NADP+ + 0.000376 NADPH + 0.004864 phenylalanine + 0.010237 phenylpyruvate + 0.007133 proline + 0.034017 pyruvate + 0.000162 ribose-5-phosphate + 0.028134 serine + 0.038748 threonine + 0.001042 tryptophan + 0.005431 tyrosine + 0.00077 UDP + 0.00883 UDP-glucose + 0.000567 UDP-glucuronate + 0.051926 UDP-N-acetylglucosamine + 0.010208 UTP + 0.008761 valine -> metabolite pool  (cytosol)

23. HMR_0556
   0.0005 1-acylglycerol-3P-10,13,16,19-doco + 0.0005 1-acylglycerol-3P-10,13,16-docosa + 0.0005 1-acylglycerol-3P-10-heptade + 0.0005 1-acylglycerol-3P-11,14,17-eico + 0.0005 1-acylglycerol-3P-11,14-eicosa + 0.0005 1-acylglycerol-3P-11-docose + 0.0005 1-acylglycerol-3P-11-eico + 0.0005 1-acylglycerol-3P-12,15,18,21-tetra + 0.0005 1-acylglycerol-3P-13,16,19-doco + 0.0005 1-acylglycerol-3P-13,16-docosa + 0.0005 1-acylglycerol-3P-13-docose + 0.0005 1-acylglycerol-3P-13-eicose + 0.0005 1-acylglycerol-3P-13-octade + 0.0005 1-acylglycerol-3P-15-tetra + 0.0252 1-acylglycerol-3P-4,7,10,13,16,19-doco + 0.0039 1-acylglycerol-3P-4,7,10,13,16-docosa + 0.0109 1-acylglycerol-3P-5,8,11,14,17-eico + 0.0005 1-acylglycerol-3P-5,8,11-eico + 0.0005 1-acylglycerol-3P-5-tetrade + 0.0005 1-acylglycerol-3P-6,9,12,15,18,21-tetra + 0.0005 1-acylglycerol-3P-6,9,12,15,18-tetraco + 0.0026 1-acylglycerol-3P-6,9,12,15-octa + 0.0005 1-acylglycerol-3P-6,9-octa + 0.0056 1-acylglycerol-3P-7,10,13,16,19-docosa + 0.0011 1-acylglycerol-3P-7,10,13,16-docosa + 0.0105 1-acylglycerol-3P-7-hexade + 0.0005 1-acylglycerol-3P-7-octade + 0.0005 1-acylglycerol-3P-7-tetrade + 0.0178 1-acylglycerol-3P-8,11,14,17-eico + 0.0005 1-acylglycerol-3P-8,11-eico + 0.0005 1-acylglycerol-3P-9,12,15,18,21-tetra + 0.0005 1-acylglycerol-3P-9,12,15,18-tetraco + 0.0005 1-acylglycerol-3P-9-eicose + 0.0005 1-acylglycerol-3P-9-heptade + 0.0005 1-acylglycerol-3P-9-octade + 0.0005 1-acylglycerol-3P-9-tetrade + 0.0709 1-acylglycerol-3P-arach + 0.0271 1-acylglycerol-3P-cis-vac + 0.0228 1-acylglycerol-3P-dihomo-gamma + 0.0005 1-acylglycerol-3P-docosa + 0.0005 1-acylglycerol-3P-eico + 0.0036 1-acylglycerol-3P-gamma-lin + 0.0005 1-acylglycerol-3P-heneico + 0.0005 1-acylglycerol-3P-heptade + 0.0005 1-acylglycerol-3P-hexacosa + 0.0005 1-acylglycerol-3P-hexecose + 0.0005 1-acylglycerol-3P-laur + 0.2479 1-acylglycerol-3P-lin + 0.0047 1-acylglycerol-3P-linolen + 0.0054 1-acylglycerol-3P-myrist + 0.0005 1-acylglycerol-3P-nanode + 0.1143 1-acylglycerol-3P-ol + 0.2781 1-acylglycerol-3P-palm + 0.0005 1-acylglycerol-3P-palmn + 0.0005 1-acylglycerol-3P-pentade + 0.1271 1-acylglycerol-3P-stea + 0.0005 1-acylglycerol-3P-tetraco + 0.0005 1-acylglycerol-3P-trico + 0.0005 1-acylglycerol-3P-tridec -> 1-acylglycerol-3P-LD-PC pool  (cytosol)
   Evidence: PMID 16137924

24. HMR_0686
   fatty acid-LD-TG2 pool -> 0.0001 (10Z)-heptadecenoic acid + 0.0001 (11Z,14Z)-eicosadienoic acid + 0.0001 (11Z,14Z,17Z)-eicosatrienoic acid + 0.0001 (13Z)-eicosenoic acid + 0.0001 (13Z)-octadecenoic acid + 0.0001 (13Z,16Z)-docosadienoic acid + 0.0016 (4Z,7Z,10Z,13Z,16Z)-DPA + 0.0001 (6Z,9Z)-octadecadienoic acid + 0.0001 (6Z,9Z,12Z,15Z,18Z)-TPA + 0.0001 (6Z,9Z,12Z,15Z,18Z,21Z)-THA + 0.0001 (7Z)-octadecenoic acid + 0.0001 (7Z)-tetradecenoic acid + 0.0001 (9E)-tetradecenoic acid + 0.0001 (9Z,12Z,15Z,18Z)-TTA + 0.0001 (9Z,12Z,15Z,18Z,21Z)-TPA + 0.0001 10,13,16,19-docosatetraenoic acid + 0.0001 10,13,16-docosatriynoic acid + 0.0001 12,15,18,21-tetracosatetraenoic acid + 0.0001 13,16,19-docosatrienoic acid + 0.0001 7-palmitoleic acid + 0.0001 8,11-eicosadienoic acid + 0.0001 9-eicosenoic acid + 0.0001 9-heptadecylenic acid + 0.0032 adrenic acid + 0.0521 arachidonate + 0.0001 behenic acid + 0.0001 cerotic acid + 0.0001 cis-cetoleic acid + 0.0001 cis-erucic acid + 0.0001 cis-gondoic acid + 0.0217 cis-vaccenic acid + 0.0081 DHA + 0.0023 dihomo-gamma-linolenate + 0.0018 DPA + 0.0001 eicosanoate + 0.0001 elaidate + 0.0003 EPA + 0.003 gamma-linolenate + 0.0001 henicosanoic acid + 0.0001 lauric acid + 0.0001 lignocerate + 0.281 linoleate + 0.0119 linolenate + 0.0001 margaric acid + 0.0001 mead acid + 0.0024 myristic acid + 0.0001 nervonic acid + 0.0001 nonadecylic acid + 0.4226 oleate + 0.0001 omega-3-arachidonic acid + 0.12 palmitate + 0.0229 palmitolate + 0.0001 pentadecylic acid + 0.0001 physeteric acid + 0.0384 stearate + 0.0025 stearidonic acid + 0.0001 tricosanoic acid + 0.0001 tridecylic acid + 0.0001 ximenic acid  (cytosol)
   Evidence: PMID 16137923

Genes: MGLL, ABHD12, ABHD6, PLIN3, BSCL2, FITM2, PRKACA, PRKACB, PPP1CA, PPP1CC, PPP1CB